One subsystem of GCA_900475675.1 (dienerlab/2026_strain_course), a genome-scale metabolic model of an organism or community that the file does not name: 20 reactions.

1. Succinyl-CoA:acetyl-CoA C-acyltransferase, EC 2.3.1.16, 2.3.1.9
   CoA + 3-Oxoadipyl-CoA → Acetyl-CoA + Succinyl-CoA  (cytosol)

2. Acetyl-CoA:acetyl-CoA C-acetyltransferase, EC 2.3.1.16, 2.3.1.9
   2 Acetyl-CoA ⇌ CoA + Acetoacetyl-CoA  (cytosol)

3. acetyl-CoA:propanoyl-CoA 2-C-acetyltransferase, EC 2.3.1.16, 2.3.1.9
   Acetyl-CoA + Propionyl-CoA ⇌ CoA + 2-Methylacetoacetyl-CoA  (cytosol)

4. butanoyl-CoA:acetyl-CoA C-butanoyltransferase, EC 2.3.1.16, 2.3.1.9
   Acetyl-CoA + Butyryl-CoA ⇌ CoA + 3-Oxohexanoyl-CoA  (cytosol)

5. Octanoyl-CoA:acetyl-CoA C-acyltransferase, EC 2.3.1.16, 2.3.1.9
   Acetyl-CoA + Octanoyl-CoA ⇌ CoA + 3-Oxodecanoyl-CoA  (cytosol)

6. myristoyl-CoA:acetylCoA C-myristoyltransferase, EC 2.3.1.16, 2.3.1.9
   Acetyl-CoA + Myristoyl-CoA ⇌ CoA + 3-Oxopalmitoyl-CoA  (cytosol)

7. Decanoyl-CoA:acetyl-CoA C-acyltransferase, EC 2.3.1.16, 2.3.1.9
   Acetyl-CoA + Decanoyl-CoA ⇌ CoA + 3-Oxododecanoyl-CoA  (cytosol)

8. Hexanoyl-CoA:acetyl-CoA C-acyltransferase, EC 2.3.1.16, 2.3.1.9
   Acetyl-CoA + Hexanoyl-CoA ⇌ CoA + 3-Oxooctanoyl-CoA  (cytosol)

9. rxn03796, EC 2.3.1.16, 2.3.1.9
   CoA + Benzoyl acetyl-CoA ⇌ H+ + Acetyl-CoA + Benzoyl-CoA  (cytosol)

10. Acyl-CoA:acetyl-CoA C-acyltransferase, EC 2.3.1.16, 2.3.1.9
   Acetyl-CoA + Acyl-CoA ⇌ CoA + 3-Oxoacyl-CoA  (cytosol)

11. Lauroyl-CoA:acetyl-CoA C-acyltransferase, EC 2.3.1.16, 2.3.1.9
   Acetyl-CoA + Lauroyl-CoA ⇌ CoA + 3-Oxotetradecanoyl-CoA  (cytosol)

12. rxn07681, EC 2.3.1.16, 2.3.1.9
   Acetyl-CoA + OPC6-CoA ⇌ CoA + 3-Oxo-OPC8-CoA  (cytosol)

13. rxn07685, EC 2.3.1.16, 2.3.1.9
   Acetyl-CoA + OPC4-CoA ⇌ CoA + 3-Oxo-OPC6-CoA  (cytosol)

14. rxn07689, EC 2.3.1.16, 2.3.1.9
   Acetyl-CoA + (+)-7-Isojasmonic acid CoA ⇌ CoA + 3-Oxo-OPC4-CoA  (cytosol)

15. rxn07727, EC 2.3.1.16, 2.3.1.9
   Acetyl-CoA + (4Z,7Z,10Z,13Z,16Z,19Z)-Docosahexaenoyl-CoA ⇌ CoA + (6Z,9Z,12Z,15Z,18Z,21Z)-3-Oxotetracosahexa-6,9,12,15,18,21-enoyl-CoA  (cytosol)

16. rxn07743, EC 2.3.1.16, 2.3.1.9
   Acetyl-CoA + (4Z,7Z,10Z,13Z,16Z)-Docosapentaenoyl-CoA ⇌ CoA + (6Z,9Z,12Z,15Z,18Z)-3-Oxotetracosapenta-6,9,12,15,18-enoyl-CoA  (cytosol)

17. 7-methyl-3-oxo-6-octenoyl-CoA:acetyl-CoA C-acyltransferase, EC 2.3.1.16, 2.3.1.9
   CoA + 7-Methyl-3-oxo-6-octenoyl-CoA ⇌ Acetyl-CoA + 5-Methylhex-4-enoyl-CoA  (cytosol)

18. 3-methylcrotonyl-CoA:acetyl-CoA C-acyltransferase, EC 2.3.1.16, 2.3.1.9
   CoA + 5-Methyl-3-oxo-4-hexenoyl-CoA ⇌ H+ + Acetyl-CoA + Dimethylacryloyl-CoA  (cytosol)

19. acetyl-CoA C-acyltransferase, putative / 3-ketoacyl-CoA thiolase, putative, EC 2.3.1.16, 2.3.1.9
   CoA + 3alpha,7alpha-Dihydroxy-5beta-24-oxocholestanoyl-CoA → Propionyl-CoA + Chenodeoxyglycocholoyl-CoA  (cytosol)

20. 3-ketoacyl-CoA thiolase, EC 2.3.1.16, 2.3.1.9
   CoA + 3-Oxostearoyl-CoA → H+ + Acetyl-CoA + Palmitoyl-CoA  (cytosol)

Subsystem: pyruvate fermentation to hexanol (engineered)